De Novo Triacylglycerol Biosynthesis TG(20:3(8Z,11Z,14Z)/18:0/22:4(7Z,10Z,13Z,16Z)) (PW143071)

Organism: Mus musculus
Category: Metabolic
Propagated by homology from PW035908

Summary:
A triglyceride (TG, triacylglycerol, TAG, or triacylglyceride) is an ester derived from glycerol and three fatty acids. Triglycerides are the main constituents of body fat in humans and other animals, as well as vegetable fat. They are also present in the blood to enable the bidirectional transference of adipose fat and blood glucose from the liver, and are a major component of human skin oils. (Wikipedia) De novo biosynthesis of triglycerides is also known as the phosphatidic acid pathway, and it is mainly associated with the liver and adipose tissue. All membrane-localized enzymes are coloured dark green in the image. First, dihydroxyacetone phosphate (or glycerone phosphate) from glycolysis is used by the cytosolic enzyme glycerol-3-phosphate dehydrogenase [NAD(+)] to synthesize sn-glycerol 3-phosphate. Second, the mitochondrial outer membrane enzyme glycerol-3-phosphate acyltransferase esterifies an acyl-group to the sn-1 position of sn-glycerol 3-phosphate to form 1-acyl-sn-glycerol 3-phosphate (lysophosphatidic acid or LPA). The next three steps are localized to the endoplasmic reticulum membrane. The enzyme 1-acyl-sn-glycerol-3-phosphate acyltransferase converts LPA into phosphatidic acid (1,2-diacyl-sn-glycerol 3-phosphate) by esterifying an acyl-group to the sn-2 position of the glycerol backbone. Next, magnesium-dependent phosphatidate phosphatase catalyzes the conversion of phosphatidic acid into diacylglycerol. Last, the enzyme diacylglycerol O-acyltransferase synthesizes triacylglycerol from diacylglycerol and a fatty acyl-CoA.

Reactions among these elements:
1. Dihydroxyacetone phosphate + NADH => Glycerol 3-phosphate + NAD; enzyme: Glycerol-3-phosphate dehydrogenase [NAD(+)], cytoplasmic (Gpd1)
2. Dihomo-γ-Linolenoyl-CoA + Glycerol 3-phosphate => Coenzyme A + LysoPA(20:3(8Z,11Z,14Z)/0:0); enzyme: Glycerol-3-phosphate acyltransferase (Gpam)
3. LysoPA(20:3(8Z,11Z,14Z)/0:0) + Stearoyl-CoA => Coenzyme A + PA(20:3(8Z,11Z,14Z)/18:0); enzyme: 1-Acyl-sn-glycerol-3-phosphate acyltransferase
4. PA(20:3(8Z,11Z,14Z)/18:0) + Water => DG(20:3(8Z,11Z,14Z)/18:0/0:0) + Phosphate; enzyme: Phosphatidate phosphatase
5. DG(20:3(8Z,11Z,14Z)/18:0/0:0) + Adrenoyl-CoA => TG(20:3(8Z,11Z,14Z)/18:0/22:4(7Z,10Z,13Z,16Z)) + Coenzyme A; enzyme: Diacylglycerol O-acyltransferase

Proteins:
Glycerol-3-phosphate dehydrogenase [NAD(+)], cytoplasmic (Gpd1, P13707); Glycerol-3-phosphate dehydrogenase [NAD(+)], cytoplasmic (Gpd1, Q5DTS5); Glycerol-3-phosphate acyltransferase; 1-acyl-sn-glycerol-3-phosphate acyltransferase

Genes in the diagram:
Gpam, Agpat1, Lpin1, Dgat1

Metabolites:
Adrenoyl-CoA; Coenzyme A; DG(20:3(8Z,11Z,14Z)/18:0/0:0); Dihomo-γ-Linolenoyl-CoA; Dihydroxyacetone phosphate; Glycerol 3-phosphate; Hydrogen Ion; LysoPA(20:3(8Z,11Z,14Z)/0:0); NAD; NADH; PA(20:3(8Z,11Z,14Z)/18:0); Phosphate; Stearoyl-CoA; TG(20:3(8Z,11Z,14Z)/18:0/22:4(7Z,10Z,13Z,16Z)); Water